One subsystem of AGORA2 Enterococcus faecium DO, a genome-scale metabolic model of Enterococcus faecium DO, version 2.01: 57 reactions and 23 genes.

- N-Acetyl-beta-D-mannosaminyl-1,4-N-acetyl-D- glucosaminyldiphosphoundecaprenol + 45 CDPglycerol <-> 45 CMP + 45 H+ + Prenol-45n teichoic acid in the cytosol. CDP-glycerol polyglycerophosphate glycerophosphotransferase, no gene assigned. MetaNetX MNXR28650.
- 45 D-alanine + 45 ATP + Prenol-45n teichoic acid -> 45 AMP + 45 H2O + 45 Diphosphate + Prenol-45n teichoic acid-alanine substituted in the cytosol. D-alanine-polyphosphoribitol ligase, encoded by EFAEDRAFT_RS07540 and (EFAEDRAFT_RS07530 or EFAEDRAFT_RS07525) and EFAEDRAFT_RS07535 and EFAEDRAFT_RS07545. MetaNetX MNXR28649.
- Peptidoglycan polymer (n-1 subunits) + Prenol-45n teichoic acid-alanine substituted <-> glycerol teichoic acid (n=45), linked, D-ala substituted + Undecaprenyl phosphate in the cytosol. Teichoic acid D-alanine substituted export, encoded by EFAEDRAFT_RS10720 and EFAEDRAFT_RS10715. MetaNetX MNXR28654.
- UDP-N-acetyl-alpha-D-glucosamine(2-) + Undecaprenyl phosphate -> UMP + Undecaprenyl diphospho N-acetyl-glucosamine in the cytosol. UDP-N-acetylglucosamine:undecaprenylphosphate N-acetylglucosamine -1-phosphate transferase (EC 2.7.8.33), encoded by EFAEDRAFT_RS02180. MetaNetX MNXR81467.
- H2O + 30 UDP-N-acetyl-D-galactosamine(2-) + 30 UDPglucose <-> minor teichoic acid (acetylgalactosamine glucose phosphate, n=30) + 30 UDP + 30 UMP in the cytosol. Minor teichoic acid synthesis (n=30), no gene assigned. MetaNetX MNXR84311.
- UDP-N-acetylmuramoyl-L-alanyl-gamma-D-glutamyl-L-lysyl-D-alanyl-D-alanine + Undecaprenyl phosphate -> Undecaprenyl-diphospho-N-acetylmuramoyl-L-alanyl-gamma-D-glutamyl-L-lysyl-D-alanyl-D-alanine + UMP in the cytosol. phospho-N-acetylmuramoyl-pentapeptide-transferase (gamma-glutamate) (EC 2.7.8.13), encoded by EFAEDRAFT_RS02630. MetaNetX MNXR55822.
- Undecaprenyl-diphospho-N-acetylmuramoyl-L-alanyl-gamma-D-glutamyl-L-lysyl-D-alanyl-D-alanine + UDP-N-acetyl-alpha-D-glucosamine(2-) -> H+ + Undecaprenyl-diphospho-N-acetylmuramoyl-(N-acetylglucosamine)-L-alanyl-gamma-D-glutamyl-L-lysyl-D-alanyl-D-alanine + UDP in the cytosol. UDP-N-acetylglucosamine-N-acetylmuramyl-(pentapeptide)pyrophosphoryl-undecaprenol N-acetylglucosamine transferase (EC 2.4.1.227), encoded by EFAEDRAFT_RS02620. MetaNetX MNXR55984.
- ATP + Ammonium + Undecaprenyl-diphospho-N-acetylmuramoyl-(N-acetylglucosamine)-L-alanyl-gamma-D-glutamyl-L-lysyl-D-alanyl-D-alanine -> ADP + H+ + phosphate + Undecaprenyl-diphospho-N-acetylmuramoyl-(N-acetylglucosamine)-L-alanyl-D-isoglutaminyl-L-lysyl-D-alanyl-D-alanine in the cytosol. glutamine synthetase (uaaGgla) (EC 6.3.1.2), encoded by EFAEDRAFT_RS03540. MetaNetX MNXR83020.
- Undecaprenyl phosphate + UDP-N-acetylmuramoyl-L-alanyl-D-glutamyl-meso-2,6-diaminopimeloyl-D-alanyl-D-alanine -> Undecaprenyl-diphospho-N-acetylmuramoyl-L-alanyl-D-glutamyl-meso-2,6-diaminopimeloyl-D-alanyl-D-alanine + UMP in the cytosol. phospho-N-acetylmuramoyl-pentapeptide-transferase (meso-2,6-diaminopimelate) (EC 2.7.8.13), encoded by EFAEDRAFT_RS02630. MetaNetX MNXR4101.
- UDP-N-acetyl-alpha-D-glucosamine(2-) + Undecaprenyl-diphospho-N-acetylmuramoyl-L-alanyl-D-glutamyl-meso-2,6-diaminopimeloyl-D-alanyl-D-alanine -> H+ + Undecaprenyl-diphospho-N-acetylmuramoyl-(N-acetylglucosamine)-L-ala-D-glu-meso-2,6-diaminopimeloyl-D-ala-D-ala + UDP in the cytosol. UDP-N-acetylglucosamine-N-acetylmuramyl-(pentapeptide)pyrophosphoryl-undecaprenol N-acetylglucosamine transferase (EC 2.4.1.227), encoded by EFAEDRAFT_RS02620. MetaNetX MNXR55985.
- ATP + Ammonium + Undecaprenyl-diphospho-N-acetylmuramoyl-(N-acetylglucosamine)-L-ala-D-glu-meso-2,6-diaminopimeloyl-D-ala-D-ala -> ADP + H+ + phosphate + Undecaprenyl-diphospho-N-acetylmuramoyl-(N-acetylglucosamine)-L-alanyl-D-glutaminyl-meso-2,6-diaminopimeloyl-D-alanyl-D-alanine in the cytosol. glutamine synthetase (uaagmda) (EC 6.3.1.2), encoded by EFAEDRAFT_RS03540. MetaNetX MNXR83021.
- Peptidoglycan polymer (n-1 subunits) + H+ + Undecaprenyl-diphospho-N-acetylmuramoyl-(N-acetylglucosamine)-L-ala-D-glu-meso-2,6-diaminopimeloyl-D-ala-D-ala -> Peptidoglycan polymer (n subunits) + CO2 + Undecaprenyl diphosphate in the cytosol. Peptidoglycan subunit synthesis, encoded by EFAEDRAFT_RS12980 or EFAEDRAFT_RS12480 or EFAEDRAFT_RS00910. MetaNetX MNXR67415.
- H2O + Undecaprenyl diphosphate -> H+ + phosphate + Undecaprenyl phosphate in the cytosol. undecaprenyl-diphosphatase (EC 3.6.1.27), encoded by EFAEDRAFT_RS10845. MetaNetX MNXR55989.
- Peptidoglycan polymer (n-1 subunits) + Prenol-45n teichoic acid-glucose substituted <-> glycerol teichoic acid (n=45), linked, glucose substituted + Undecaprenyl phosphate in the cytosol. Teichoic acid glucose substituted export, encoded by EFAEDRAFT_RS10720 and EFAEDRAFT_RS10715. MetaNetX MNXR28653.
- Peptidoglycan polymer (n-1 subunits) + Prenol-45n teichoic acid <-> glycerol teichoic acid (n=45), linked, unsubstituted + Undecaprenyl phosphate in the cytosol. Teichoic acid unsubstituted export, encoded by EFAEDRAFT_RS10715 and EFAEDRAFT_RS10720. MetaNetX MNXR28652.
- Prenol-45n teichoic acid + 45 UDPglucose <-> 45 H+ + Prenol-45n teichoic acid-glucose substituted + 45 UDP in the cytosol. Polyglycerol-phosphate alpha-glucosyltransferase, no gene assigned. MetaNetX MNXR80491.
- Acetyl-CoA + D-Glucosamine 1-phosphate -> N-Acetyl-D-glucosamine 1-phosphate + CoA + H+ in the cytosol. glucosamine-1-phosphate N-acetyltransferase (EC 2.3.1.157), encoded by EFAEDRAFT_RS04805 and EFAEDRAFT_RS04805. MetaNetX MNXR2417.
- ATP + Ammonium + Undecaprenyl-diphospho-N-acetylmuramoyl-(N-acetylglucosamine)-L-alanyl-D-glutamyl-L-lysyl-D-alanyl-D-alanine -> ADP + H+ + phosphate + Undecaprenyl-diphospho-N-acetylmuramoyl-(N-acetylglucosamine)-L-alanyl-D-glutaminyl-L-lysyl-D-alanyl-D-alanine in the cytosol. glutamine synthetase (uaaAgld) (EC 6.3.1.2), encoded by EFAEDRAFT_RS03540. MetaNetX MNXR83019.
- Glycerol 3-phosphate + fa6coa,Iso-C16:0 CoA Isohexadecanoyl-CoA <-> 1-hexadecanoyl-sn-glycerol 3-phosphate + CoA in the cytosol. Hexadecanoyl(palmitoyl)-glycerol-3-phosphate O-acyltransferase, encoded by unknown gene and EFAEDRAFT_RS13285. MetaNetX MNXR80496.
- 1,2-Diisoheptadecanoyl-sn-glycerol + UDPglucose <-> H+ + Monoglucosyl-1,2 diisoheptadecanoylglycerol + UDP in the cytosol. isoheptadecanoyl-UDP-glucosyltransferase (monoglucosyl), no gene assigned. MetaNetX MNXR80528.
- Monoglucosyl-1,2 diisoheptadecanoylglycerol + UDPglucose <-> Diglucosyl-1,2 diisoheptadecanoylglycerol + H+ + UDP in the cytosol. isoheptadecanoyl-UDP-glucosyltransferase (diglucosyl), no gene assigned. MetaNetX MNXR80519.
- 24 CDPglycerol + Diglucosyl-1,2 diisoheptadecanoylglycerol <-> 24 CMP + 24 H+ + Isoheptadecanoyllipoteichoic acid (n=24), linked, unsubstituted in the cytosol. isoheptadecanoyl-lipoteichoic acid synthesis (n=24), linked, unsubstituted (EC 2.7.8.12), no gene assigned. MetaNetX MNXR28749.
- Isoheptadecanoyllipoteichoic acid (n=24), linked, unsubstituted + 24 UDPglucose <-> 24 H+ + Isoheptadecanoyllipoteichoic acid (n=24), linked, glucose substituted + 24 UDP in the cytosol. Isoheptadecanoyl-lipoteichoic acid synthesis n=24 linked glucose substituted, no gene assigned. MetaNetX MNXR80537.
- 24 D-alanine + 24 ATP + Isoheptadecanoyllipoteichoic acid (n=24), linked, unsubstituted -> 24 AMP + 24 H2O + Isoheptadecanoyllipoteichoic acid (n=24), linked, D-alanine substituted + 24 Diphosphate in the cytosol. Isoheptadecanoyl-lipoteichoic acid synthesis n=24 unlinked D-alanine substituted, encoded by EFAEDRAFT_RS07545. MetaNetX MNXR28776.
- Isoheptadecanoyllipoteichoic acid (n=24), linked, unsubstituted + 24 UDP-N-acetyl-alpha-D-glucosamine(2-) <-> 24 H+ + Isoheptadecanoyllipoteichoic acid (n=24), linked, N-acetyl-D-glucosamine + 24 UDP in the cytosol. isoheptadecanoyl-lipoteichoic acid synthesis (n=24), linked, N-acetylglucosamine substituted (EC 2.7.8.-), encoded by EFAEDRAFT_RS02180. MetaNetX MNXR67457.
- D-Glucosamine 1-phosphate <-> D-Glucosamine 6-phosphate in the cytosol. phosphoglucosamine mutase (EC 5.4.2.10), encoded by EFAEDRAFT_RS06550. MetaNetX MNXR4183.
- Glycerol 3-phosphate + Stearoyl-CoA (n-C18:0CoA) -> 1-octadecanoyl-sn-glycerol 3-phosphate + CoA in the cytosol. Stearoyl-glycerol-3-phosphate O-acyltransferase, encoded by unknown gene and EFAEDRAFT_RS13285. MetaNetX MNXR92341.
- 1,2-Diacyl-sn-glycerol (dioctadecanoyl, n-C18:0) + UDPglucose -> H+ + Monoglucosyl-1,2 distearoylglycerol + UDP in the cytosol. Stearoyl-UDP-glucosyltransferase monoglucosyl, no gene assigned. MetaNetX MNXR94335.
- Monoglucosyl-1,2 distearoylglycerol + UDPglucose -> Diglucosyl-1,2 distearoylglycerol + H+ + UDP in the cytosol. Stearoyl-UDP-glucosyltransferase diglucosyl, no gene assigned. MetaNetX MNXR80518.
- 24 CDPglycerol + Diglucosyl-1,2 distearoylglycerol <-> 24 CMP + 24 H+ + Stearoyllipoteichoic acid (n=24), linked, unsubstituted in the cytosol. stearoyl-lipoteichoic acid synthesis (n=24), linked, unsubstituted (EC 2.7.8.12), no gene assigned. MetaNetX MNXR28748.
- Stearoyllipoteichoic acid (n=24), linked, unsubstituted + 24 UDPglucose <-> 24 H+ + Stearoyllipoteichoic acid (n=24), linked, glucose substituted + 24 UDP in the cytosol. Stearoyl-lipoteichoic acsd synthesis n=24 linked glucose substituted, no gene assigned. MetaNetX MNXR80536.
- 24 D-alanine + 24 ATP + Stearoyllipoteichoic acid (n=24), linked, unsubstituted -> 24 AMP + 24 H2O + 24 Diphosphate + Stearoyllipoteichoic acid (n=24), linked, D-alanine substituted in the cytosol. Stearoyl-lipoteichoic acid synthesis n=24 unlinked D-alanine substituted, encoded by EFAEDRAFT_RS07545. MetaNetX MNXR28775.
- Stearoyllipoteichoic acid (n=24), linked, unsubstituted + 24 UDP-N-acetyl-alpha-D-glucosamine(2-) <-> 24 H+ + Stearoyllipoteichoic acid (n=24), linked, N-acetyl-D-glucosamine + 24 UDP in the cytosol. stearoyl-lipoteichoic acid synthesis (n=24), linked, N-acetylglucosamine substituted (EC 2.7.8.-), encoded by EFAEDRAFT_RS02180. MetaNetX MNXR67456.
- Glycerol 3-phosphate + Tetradecanoyl-CoA (n-C14:0CoA) <-> 1-tetradecanoyl-sn-glycerol 3-phosphate + CoA in the cytosol. Tetradecanoyl-CoA(myristoyl)-glycerol-3-phosphate O-acyltransferase, encoded by EFAEDRAFT_RS13285 and unknown gene. MetaNetX MNXR28660.
- dTDP-4-dehydro-6-deoxy-alpha-D-glucose(2-) -> dTDP-4-dehydro-6-deoxy-L-mannose(2-) in the cytosol. DTDP-4-Dehydrorhamnose 3, 5-Epimerase (EC 5.1.3.13), encoded by EFAEDRAFT_RS02155 or EFAEDRAFT_RS07835. MetaNetX MNXR74752.
- 24 CDPglycerol + Diglucosyl-1,2 dianteisoheptadecanoylglycerol <-> Anteisoheptadecanoyllipoteichoic acid (n=24), linked, unsubstituted + 24 CMP + 24 H+ in the cytosol. anteisoheptadecanoyl-lipoteichoic acid synthesis (n=24), linked, unsubstituted (EC 2.7.8.12), no gene assigned. MetaNetX MNXR28750.
- Anteisoheptadecanoyllipoteichoic acid (n=24), linked, unsubstituted + 24 UDPglucose <-> Anteisoheptadecanoyllipoteichoic acid (n=24), linked, glucose substituted + 24 H+ + 24 UDP in the cytosol. Anteisoheptadecanoyl-lipoteichoic acid synthesis n=24 linked glucose substituted, no gene assigned. MetaNetX MNXR80538.
- Anteisoheptadecanoyllipoteichoic acid (n=24), linked, unsubstituted + 24 D-alanine + 24 ATP -> Anteisoheptadecanoyllipoteichoic acid (n=24), linked, D-alanine substituted + 24 AMP + 24 H2O + 24 Diphosphate in the cytosol. Anteisoheptadecanoyl-lipoteichoic acid synthesis n=24 unlinked D-alanine substituted, encoded by EFAEDRAFT_RS07545. MetaNetX MNXR28777.
- Anteisoheptadecanoyllipoteichoic acid (n=24), linked, unsubstituted + 24 UDP-N-acetyl-alpha-D-glucosamine(2-) <-> Anteisoheptadecanoyllipoteichoic acid (n=24), linked, N-acetyl-D-glucosamine + 24 H+ + 24 UDP in the cytosol. anteisoheptadecanoyl-lipoteichoic acid synthesis (n=24), linked, N-acetylglucosamine substituted (EC 2.7.8.-), encoded by EFAEDRAFT_RS02180. MetaNetX MNXR67458.
- 24 D-alanine + 24 ATP + Myristoyllipoteichoic acid (n=24), linked, unsubstituted -> 24 AMP + 24 H2O + Myristoyllipoteichoic acid (n=24), linked, D-alanine substituted + 24 Diphosphate in the cytosol. Myristoyl-lipoteichoic acid synthesis n=24 unlinked D-alanine substituted, encoded by EFAEDRAFT_RS07545. MetaNetX MNXR94336.
- 24 D-alanine + 24 ATP + Palmitoyllipoteichoic acid (n=24), linked, unsubstituted -> 24 AMP + 24 H2O + Palmitoyllipoteichoic acid (n=24), linked, D-alanine substituted + 24 Diphosphate in the cytosol. Palmitoyl-lipoteichoic acid synthesis n=24 unlinked D-alanine substituted, encoded by EFAEDRAFT_RS07545. MetaNetX MNXR28773.
- Anteisopentadecanoyllipoteichoic acid (n=24), linked, unsubstituted + 24 D-alanine + 24 ATP -> Anteisopentadecanoyllipoteichoic acid (n=24), linked, D-alanine substituted + 24 AMP + 24 H2O + 24 Diphosphate in the cytosol. Anteisopentadecanoyl-lipoteichoic acid synthesis n=24 unlinked D-alanine substituted, encoded by EFAEDRAFT_RS07545. MetaNetX MNXR80543.
- 24 D-alanine + 24 ATP + Isotetradecanoyllipoteichoic acid (n=24), linked, unsubstituted -> 24 AMP + 24 H2O + Isotetradecanoyllipoteichoic acid (n=24), linked, D-alanine substituted + 24 Diphosphate in the cytosol. Isotetradecanoyl-lipoteichoic acid synthesis n=24 unlinked D-alanine substituted, encoded by EFAEDRAFT_RS07545. MetaNetX MNXR28778.
- 24 D-alanine + 24 ATP + Isopentadecanoyllipoteichoic acid (n=24), linked, unsubstituted -> 24 AMP + 24 H2O + Isopentadecanoyllipoteichoic acid (n=24), linked, D-alanine substituted + 24 Diphosphate in the cytosol. Isopentadecanoyl-lipoteichoic acid synthesis n=24 unlinked D-alanine substituted, encoded by EFAEDRAFT_RS07545. MetaNetX MNXR28779.
- 24 D-alanine + 24 ATP + Isohexadecanoyllipoteichoic acid (n=24), linked, unsubstituted -> 24 AMP + 24 H2O + Isohexadecanoyllipoteichoic acid (n=24), linked, D-alanine substituted + 24 Diphosphate in the cytosol. Isohexadecanoyl-lipoteichoic acid synthesis n=24 unlinked D-alanine substituted, encoded by EFAEDRAFT_RS07545. MetaNetX MNXR28781.
- Myristoyllipoteichoic acid (n=24), linked, unsubstituted + 24 UDP-N-acetyl-alpha-D-glucosamine(2-) <-> 24 H+ + Myristoyllipoteichoic acid (n=24), linked, N-acetyl-D-glucosamine + 24 UDP in the cytosol. myristoyl-lipoteichoic acid synthesis (n=24), linked, N-acetylglucosamine substituted (EC 2.7.8.-), encoded by EFAEDRAFT_RS02180. MetaNetX MNXR67455.
- Palmitoyllipoteichoic acid (n=24), linked, unsubstituted + 24 UDP-N-acetyl-alpha-D-glucosamine(2-) <-> 24 H+ + Palmitoyllipoteichoic acid (n=24), linked, N-acetyl-D-glucosamine + 24 UDP in the cytosol. palmitoyl-lipoteichoic acid synthesis (n=24), linked, N-acetylglucosamine substituted (EC 2.7.8.-), encoded by EFAEDRAFT_RS02180. MetaNetX MNXR67454.
- Anteisopentadecanoyllipoteichoic acid (n=24), linked, unsubstituted + 24 UDP-N-acetyl-alpha-D-glucosamine(2-) <-> Anteisopentadecanoyllipoteichoic acid (n=24), linked, N-acetyl-D-glucosamine + 24 H+ + 24 UDP in the cytosol. anteisopentadecanoyl-lipoteichoic acid synthesis (n=24), linked, N-acetylglucosamine substituted (EC 2.7.8.-), encoded by EFAEDRAFT_RS02180. MetaNetX MNXR67461.
- Isotetradecanoyllipoteichoic acid (n=24), linked, unsubstituted + 24 UDP-N-acetyl-alpha-D-glucosamine(2-) <-> 24 H+ + Isotetradecanoyllipoteichoic acid (n=24), linked, N-acetyl-D-glucosamine + 24 UDP in the cytosol. isotetradecanoyl-lipoteichoic acid synthesis (n=24), linked, N-acetylglucosamine substituted (EC 2.7.8.-), encoded by EFAEDRAFT_RS02180. MetaNetX MNXR67459.
- Isopentadecanoyllipoteichoic acid (n=24), linked, unsubstituted + 24 UDP-N-acetyl-alpha-D-glucosamine(2-) <-> 24 H+ + Isopentadecanoyllipoteichoic acid (n=24), linked, N-acetyl-D-glucosamine + 24 UDP in the cytosol. isopentadecanoyl-lipoteichoic acid synthesis (n=24), linked, N-acetylglucosamine substituted (EC 2.7.8.-), encoded by EFAEDRAFT_RS02180. MetaNetX MNXR67460.
- Isohexadecanoyllipoteichoic acid (n=24), linked, unsubstituted + 24 UDP-N-acetyl-alpha-D-glucosamine(2-) <-> 24 H+ + Isohexadecanoyllipoteichoic acid (n=24), linked, N-acetyl-D-glucosamine + 24 UDP in the cytosol. isohexadecanoyl-lipoteichoic acid synthesis (n=24), linked, N-acetylglucosamine substituted (EC 2.7.8.-), encoded by EFAEDRAFT_RS02180. MetaNetX MNXR67462.
- H+ + NADPH + UDP-N-acetyl-3-O-(1-carboxyvinyl)-D-glucosamine -> NADP+ + UDP-N-acetylmuramate in the cytosol. UDP-N-acetylenolpyruvoylglucosamine reductase (EC 1.1.1.158), encoded by EFAEDRAFT_RS03705. MetaNetX MNXR55988.
- L-alanine + ATP + UDP-N-acetylmuramate -> ADP + H+ + phosphate + UDP-N-acetylmuramoyl-L-alanine in the cytosol. UDP-N-acetylmuramoyl-L-alanine synthetase (EC 6.3.2.8), encoded by EFAEDRAFT_RS11895. MetaNetX MNXR55986.
- ATP + D-Glutamate + UDP-N-acetylmuramoyl-L-alanine -> ADP + H+ + phosphate + UDP-N-acetylmuramoyl-L-alanyl-D-glutamate in the cytosol. UDP-N-acetylmuramoyl-L-alanyl-D-glutamate synthetase (EC 6.3.2.9), encoded by EFAEDRAFT_RS02625. MetaNetX MNXR5205.
- meso-2,6-Diaminoheptanedioate + ATP + UDP-N-acetylmuramoyl-L-alanyl-D-glutamate -> ADP + H+ + phosphate + UDP-N-acetylmuramoyl-L-alanyl-D-gamma-glutamyl-meso-2,6-diaminopimelate in the cytosol. UDP-N-acetylmuramoyl-L-alanyl-D-glutamyl-meso-2,6-diaminopimelate synthetase (EC 6.3.2.13), no gene assigned. MetaNetX MNXR5186.
- D-Alanyl-D-alanine + ATP + UDP-N-acetylmuramoyl-L-alanyl-D-gamma-glutamyl-meso-2,6-diaminopimelate -> ADP + H+ + phosphate + UDP-N-acetylmuramoyl-L-alanyl-D-glutamyl-meso-2,6-diaminopimeloyl-D-alanyl-D-alanine in the cytosol. UDP-N-acetylmuramoyl-L-alanyl-D-glutamyl-meso-2,6-diaminopimeloyl-D-alanyl-D-alanine synthetase (EC 6.3.2.15), no gene assigned. MetaNetX MNXR5251.
- Farnesyl diphosphate + 8 Isopentenyl diphosphate -> 8 Diphosphate + Undecaprenyl diphosphate in the cytosol. Undecaprenyl diphosphate synthase (EC 2.5.1.31), no gene assigned. MetaNetX MNXR55990.

Subsystem: Cell wall biosynthesis